Latilactobacillus_curvatus_ELA214117__testmultiplegenomes.RAST.fbamodel (TheMEMOLab/SalmonMicrobialGenomeAtlas_SMGA): Phenylalanine, tyrosine and tryptophan biosynthesis
Organism: Latilactobacillus curvatus
5 reactions and 5 genes.
The model file names no subsystems; reactions are grouped by the subsystem or pathway that their identifiers have in BiGG, VMH, KEGG or MetaCyc, so a group may be only a fragment of its pathway.

1. ATP:shikimate 3-phosphotransferase, EC 2.7.1.71
   ATP + Shikimate -> ADP + H+ + 3-phosphoshikimate  (cytosol_0)
   Genes: Latilactobacillus_curvatus_ELA214117__testmultiplegenomes.RAST.CDS.1292

2. Shikimate NADP plus 3 oxidoreductase, EC 1.1.1.25, 1.1.1.282
   NADP + Shikimate <-> NADPH + H+ + 3-Dehydroshikimate  (cytosol_0)
   Genes: Latilactobacillus_curvatus_ELA214117__testmultiplegenomes.RAST.CDS.1295

3. Phosphoenolpyruvate D erythrose 4 phosphate C 1 carboxyvinyltransferase phosphate hydrolysing 2 carboxy 2 oxoethyl forming, EC 2.5.1.54, 4.1.2.15
   H2O + Phosphoenolpyruvate + D-Erythrose4-phosphate -> Phosphate + DAHP  (cytosol_0)
   Genes: Latilactobacillus_curvatus_ELA214117__testmultiplegenomes.RAST.CDS.1294

4. 2 Dehydro 3 deoxy D arabino heptonate 7 phosphate phosphate lyase cyclyzing, EC 4.2.3.4
   DAHP -> Phosphate + 5-Dehydroquinate  (cytosol_0)
   Genes: Latilactobacillus_curvatus_ELA214117__testmultiplegenomes.RAST.CDS.1293

5. 3-Dehydroquinate hydro-lyase, EC 4.2.1.10
   5-Dehydroquinate -> H2O + 3-Dehydroshikimate  (cytosol_0)
   Genes: Latilactobacillus_curvatus_ELA214117__testmultiplegenomes.RAST.CDS.1390

Genes: Latilactobacillus_curvatus_ELA214117__testmultiplegenomes.RAST.CDS.1292, Latilactobacillus_curvatus_ELA214117__testmultiplegenomes.RAST.CDS.1293, Latilactobacillus_curvatus_ELA214117__testmultiplegenomes.RAST.CDS.1295, Latilactobacillus_curvatus_ELA214117__testmultiplegenomes.RAST.CDS.1390, Latilactobacillus_curvatus_ELA214117__testmultiplegenomes.RAST.CDS.1294